# Streptomycin biosynthesis - Halobacterium sp. BOL4-2
KEGG pathway habo00521
Organism: Halobacterium sp. BOL4-2 (Prokaryotes > Archaea > Methanobacteriota > Halobacterium)
The steps and any description are KEGG's general ones. This genome's genes are matched to them by orthology.
Class: Metabolism > Biosynthesis of other secondary metabolites

Streptomycin is an aminocyclitol-aminoglycoside antibiotic produced by Streptomyces griseus. Streptomycin consists of aminocyclitol (streptidine), 6-deoxyhexose (streptose), and N-methyl-L-glucosamine moieties, which are formed by independent biosynthetic pathways. All of the moieties are derived from D-glucose. The streptidine moiety is synthesized via myo-inositol, which is then oxidized at C-1 and transaminated to give scyllo-inosamine. After phosphorylation, the compound is transamidinated by arginine. The same procedure is repeated at the C-3 position. The streptose moiety is made from D-glucose via a dTDP-glucose pathway. The exact biosynthetic route for the N-methyl-L-glucosamine moiety is unknown, though the biosynthetic gene cluster have been proposed.

Reactions:
* D-Glucose 1-phosphate => dTDP-glucose. dTTP + D-Glucose 1-phosphate <=> Diphosphate + dTDP-glucose (R02328, EC 2.7.7.24). Catalysed by glucose-1-phosphate thymidylyltransferase: JRZ79_00030, JRZ79_00175, JRZ79_01435, JRZ79_04060; UDP-N-acetylglucosamine diphosphorylase / glucose-1-phosphate thymidylyltransferase / UDP-N-acetylgalactosamine diphosphorylase / glucosamine-1-phosphate N-acetyltransferase / galactosamine-1-phosphate N-acetyltransferase: JRZ79_00035.
* D-Glucose 1-phosphate <=> D-Glucose 6-phosphate (R08639, EC 5.4.2.2). Catalysed by phosphomannomutase / phosphoglucomutase: glmM (JRZ79_08630).
* 1D-myo-Inositol 3-phosphate => myo-Inositol. 1D-myo-Inositol 3-phosphate + H2O <=> myo-Inositol + Orthophosphate (R01187, EC 3.1.3.25). Catalysed by myo-inositol-1(or 4)-monophosphatase: JRZ79_05370.
* D-Glucose => D-Glucose 6-phosphate. ATP + D-Glucose <=> ADP + D-Glucose 6-phosphate (R00299, EC 2.7.1.2). Catalysed by glucokinase: JRZ79_10200.

Compounds on the reference map, across all species:
D-Glucose; D-Glucose 6-phosphate; D-Glucose 1-phosphate; myo-Inositol; Streptomycin; dTDP-4-dehydro-beta-L-rhamnose; 2,4,6/3,5-Pentahydroxycyclohexanone; dTDP-glucose; Streptidine 6-phosphate; Streptomycin 6-phosphate; 1-Amino-1-deoxy-scyllo-inositol; Dihydrostreptomycin 6-phosphate; 1-Amino-1-deoxy-scyllo-inositol 4-phosphate; 1-Guanidino-1-deoxy-scyllo-inositol 4-phosphate; 1D-1-Guanidino-3-amino-1,3-dideoxy-scyllo-inositol; dTDP-L-rhamnose; dTDP-L-dihydrostreptose; 1D-myo-Inositol 3-phosphate; 1-Guanidino-1-deoxy-scyllo-inositol; 1D-1-Guanidino-1-deoxy-3-dehydro-scyllo-inositol; O-(1->4)-alpha-L-Dihydrostreptosyl-streptidine 6-phosphate; NDP-N-methyl-L-glucosamine; N1-Amidinostreptamine 6-phosphate; dTDP-4-oxo-6-deoxy-D-glucose
